Microbial metabolism in diverse environments - Pseudomonas simiae PICF7 (part 1 of 2)
KEGG pathway pff01120
Organism: Pseudomonas simiae PICF7 (Prokaryotes > Bacteria > other Gammaproteobacteria > Pseudomonas)
The steps and any description are KEGG's general ones. This genome's genes are matched to them by orthology.
Only part of this genome's gene assignments is listed here.
Class: Pathway map

[Lysine degradation, bacteria, L-lysine => glutarate => succinate/acetyl-CoA (module M00957, complete in this genome)]
1. L-Lysine <=> 5-Aminopentanamide. L-Lysine + Oxygen <=> 5-Aminopentanamide + CO2 + H2O (R00449, EC 1.13.12.2). Catalysed by lysine 2-monooxygenase: PFLUOLIPICF710880.
2. 5-Aminopentanamide <=> 5-Aminopentanoate. 5-Aminopentanamide + H2O <=> 5-Aminopentanoate + Ammonia (R02273, EC 3.5.1.30). Catalysed by 5-aminopentanamidase: PFLUOLIPICF710875.
3. 5-Aminopentanoate <=> 5-Oxopentanoate. 5-Aminopentanoate + 2-Oxoglutarate <=> 5-Oxopentanoate + L-Glutamate (R02274, EC 2.6.1.48). Catalysed by 4-aminobutyrate aminotransferase / (S)-3-amino-2-methylpropionate transaminase / 5-aminovalerate transaminase: PFLUOLIPICF702725; 5-aminovalerate/4-aminobutyrate aminotransferase: PFLUOLIPICF707305.
4. 5-Oxopentanoate <=> Glutarate. 5-Oxopentanoate + NAD+ + H2O <=> Glutarate + NADH + H+ (R02401, EC 1.2.1.20). Catalysed by succinate-semialdehyde dehydrogenase / glutarate-semialdehyde dehydrogenase: gabD (PFLUOLIPICF707310).
5. Glutarate + 2-Oxoglutarate <=> (S)-2-Hydroxyglutarate + Succinate. Reaction R12216.
6. (S)-2-Hydroxyglutarate <=> 2-Oxoglutarate. Reaction R12217.
7. From the product of step 4: Glutarate <=> Glutaryl-CoA. Glutarate + Succinyl-CoA <=> Glutaryl-CoA + Succinate (R13035, EC 2.8.3.-). Catalysed by glutaryl-CoA transferase: PFLUOLIPICF707665.
8. Glutaryl-CoA <=> Crotonoyl-CoA. Glutaryl-CoA + Electron-transferring flavoprotein <=> Crotonoyl-CoA + Reduced electron-transferring flavoprotein + CO2 (R02488, EC 1.3.8.6). Catalysed by glutaryl-CoA dehydrogenase: PFLUOLIPICF707670.
9. Crotonoyl-CoA <=> (S)-3-Hydroxybutanoyl-CoA. (S)-3-Hydroxybutanoyl-CoA <=> Crotonoyl-CoA + H2O (R03026, EC 4.2.1.17). Catalysed by enoyl-CoA hydratase: PFLUOLIPICF722820; 3-hydroxyacyl-CoA dehydrogenase / enoyl-CoA hydratase / 3-hydroxybutyryl-CoA epimerase: PFLUOLIPICF715335; 3-hydroxyacyl-CoA dehydrogenase / enoyl-CoA hydratase / 3-hydroxybutyryl-CoA epimerase / enoyl-CoA isomerase: fadB (PFLUOLIPICF700625).
10. (S)-3-Hydroxybutanoyl-CoA <=> Acetoacetyl-CoA. (S)-3-Hydroxybutanoyl-CoA + NAD+ <=> Acetoacetyl-CoA + NADH + H+ (R01975, EC 1.1.1.35). Catalysed by 3-hydroxyacyl-CoA dehydrogenase / enoyl-CoA hydratase / 3-hydroxybutyryl-CoA epimerase: PFLUOLIPICF715335; 3-hydroxyacyl-CoA dehydrogenase / enoyl-CoA hydratase / 3-hydroxybutyryl-CoA epimerase / enoyl-CoA isomerase: fadB.
11. Acetoacetyl-CoA <=> Acetyl-CoA. 2 Acetyl-CoA <=> CoA + Acetoacetyl-CoA (R00238, EC 2.3.1.16, 2.3.1.9). Catalysed by acetyl-CoA C-acetyltransferase: PFLUOLIPICF705105, PFLUOLIPICF715330, PFLUOLIPICF721410, PFLUOLIPICF722810, PFLUOLIPICF726840; acetyl-CoA acyltransferase: PFLUOLIPICF717125.

[Nicotinate degradation, nicotinate => fumarate (module M00622, complete in this genome)]
1. Nicotinate <=> 6-Hydroxynicotinate. Nicotinate + H2O + 2 Ferricytochrome <=> 6-Hydroxynicotinate + 2 Ferrocytochrome + 2 H+ (R09473, EC 1.17.2.1). Catalysed by nicotinate dehydrogenase subunit A: PFLUOLIPICF724365; nicotinate dehydrogenase subunit B: PFLUOLIPICF724360.
2. 6-Hydroxynicotinate <=> 2,5-Dihydroxypyridine. 6-Hydroxynicotinate + NADH + Oxygen + H+ <=> 2,5-Dihydroxypyridine + NAD+ + CO2 + H2O (R08764, EC 1.14.13.114). Catalysed by 6-hydroxynicotinate 3-monooxygenase: PFLUOLIPICF724380.
3. 2,5-Dihydroxypyridine <=> N-Formylmaleamic acid. 2,5-Dihydroxypyridine + Oxygen <=> N-Formylmaleamic acid (R09125, EC 1.13.11.9). Catalysed by 2,5-dihydroxypyridine 5,6-dioxygenase: PFLUOLIPICF724375.
4. N-Formylmaleamic acid <=> Maleamate. N-Formylmaleamic acid + H2O <=> Maleamate + Formate (R09126, EC 3.5.1.106). Catalysed by N-formylmaleamate deformylase: PFLUOLIPICF724385.
5. Maleamate <=> Maleic acid. Maleic acid + Ammonia <=> Maleamate + H2O (R03540, EC 3.5.1.107). Catalysed by maleamate amidohydrolase: PFLUOLIPICF724395.
6. Maleic acid <=> Fumarate (R01087, EC 5.2.1.1). Catalysed by maleate isomerase: PFLUOLIPICF724390.

[Methylcitrate cycle (module M00982, complete in this genome)]
1. Oxaloacetate + Propanoyl-CoA <=> 2-Methylcitrate. 2-Methylcitrate + CoA <=> Propanoyl-CoA + Oxaloacetate + H2O (R00931, EC 2.3.3.5). Catalysed by 2-methylcitrate synthase: PFLUOLIPICF715480.
2. 2-Methylcitrate <=> 2-Methyl-trans-aconitate. 2-Methylcitrate <=> 2-Methyl-trans-aconitate + H2O (R11263, EC 4.2.1.117). Catalysed by 2-methylcitrate dehydratase (2-methyl-trans-aconitate forming): PFLUOLIPICF715485.
3. 2-Methyl-trans-aconitate <=> (Z)-But-2-ene-1,2,3-tricarboxylate (R11264, EC 5.3.3.-). Catalysed by 2-methylaconitate isomerase: PFLUOLIPICF715490.
Alternative to steps 2-3: 2-Methylcitrate <=> (Z)-But-2-ene-1,2,3-tricarboxylate. 2-Methylcitrate <=> (Z)-But-2-ene-1,2,3-tricarboxylate + H2O (R04424, EC 4.2.1.79). Catalysed by 2-methylcitrate dehydratase: prpD (PFLUOLIPICF715495).
4. (Z)-But-2-ene-1,2,3-tricarboxylate <=> (2S,3R)-3-Hydroxybutane-1,2,3-tricarboxylate. (2S,3R)-3-Hydroxybutane-1,2,3-tricarboxylate <=> (Z)-But-2-ene-1,2,3-tricarboxylate + H2O (R04425, EC 4.2.1.99). Catalysed by aconitate hydratase 2 / 2-methylisocitrate dehydratase: PFLUOLIPICF721595.
5. (2S,3R)-3-Hydroxybutane-1,2,3-tricarboxylate <=> Succinate. (2S,3R)-3-Hydroxybutane-1,2,3-tricarboxylate <=> Pyruvate + Succinate (R00409, EC 4.1.3.30). Catalysed by methylisocitrate lyase: prpB (PFLUOLIPICF715475).
6. Succinate <=> Fumarate. Quinone + Succinate <=> Hydroquinone + Fumarate (R02164, EC 1.3.5.1). Catalysed by succinate dehydrogenase flavoprotein subunit: sdhA (PFLUOLIPICF727975); succinate dehydrogenase iron-sulfur subunit: sdhB (PFLUOLIPICF727970); succinate dehydrogenase membrane anchor subunit: PFLUOLIPICF727980.
7. Fumarate <=> (S)-Malate. Reaction R01082.
8. (S)-Malate <=> Oxaloacetate. Reaction R00342 or R00361.

[Dissimilatory nitrate reduction, nitrate => ammonia (module M00530, complete in this genome)]
1. Nitrate <=> Nitrite. Nitrite + Acceptor + H2O <=> Nitrate + Reduced acceptor (R00798, EC 1.7.99.-). Catalysed by nitrate reductase / nitrite oxidoreductase, beta subunit: narH (PFLUOLIPICF720880). Alternatively: Nitrate + Hydroquinone <=> Nitrite + Quinone + H2O (R09497, EC 1.7.5.1). Catalysed by nitrate reductase / nitrite oxidoreductase, beta subunit: narH.
2. Nitrite <=> Ammonia. Ammonia + 3 NAD+ + 2 H2O <=> Nitrite + 3 NADH + 3 H+ (R00787, EC 1.7.1.15). Catalysed by nitrite reductase (NADH) small subunit: PFLUOLIPICF721860.

[Catechol ortho-cleavage, catechol => 3-oxoadipate (module M00568, complete in this genome)]
1. Catechol <=> cis,cis-Muconate. Reaction R00817.
2. cis,cis-Muconate <=> (S)-5-Oxo-2,5-dihydrofuran-2-acetate (R06989, EC 5.5.1.1). Catalysed by muconate cycloisomerase: PFLUOLIPICF712805.
3. (S)-5-Oxo-2,5-dihydrofuran-2-acetate <=> 2-Oxo-2,3-dihydrofuran-5-acetate (R06990, EC 5.3.3.4). Catalysed by muconolactone D-isomerase: PFLUOLIPICF712810.
4. 2-Oxo-2,3-dihydrofuran-5-acetate <=> 3-Oxoadipate. 2-Oxo-2,3-dihydrofuran-5-acetate + H2O <=> 3-Oxoadipate (R02991, EC 3.1.1.24). Catalysed by 3-oxoadipate enol-lactonase: PFLUOLIPICF716030.

[Entner-Doudoroff pathway, glucose-6P => glyceraldehyde-3P + pyruvate (module M00008, complete in this genome)]
1. beta-D-Glucose 6-phosphate <=> D-Glucono-1,5-lactone 6-phosphate. beta-D-Glucose 6-phosphate + NADP+ <=> D-Glucono-1,5-lactone 6-phosphate + NADPH + H+ (R02736, EC 1.1.1.363, 1.1.1.49). Catalysed by glucose-6-phosphate 1-dehydrogenase: PFLUOLIPICF714440, PFLUOLIPICF724940.
2. D-Glucono-1,5-lactone 6-phosphate <=> 6-Phospho-D-gluconate. Reaction R02035.
3. 6-Phospho-D-gluconate <=> 2-Dehydro-3-deoxy-6-phospho-D-gluconate. 6-Phospho-D-gluconate <=> 2-Dehydro-3-deoxy-6-phospho-D-gluconate + H2O (R02036, EC 4.2.1.12). Catalysed by phosphogluconate dehydratase: PFLUOLIPICF713780.
4. 2-Dehydro-3-deoxy-6-phospho-D-gluconate <=> D-Glyceraldehyde 3-phosphate + Pyruvate. Reaction R05605.

[Assimilatory sulfate reduction, sulfate => H2S (module M00176, complete in this genome)]
1. Sulfate <=> Adenylyl sulfate. ATP + Sulfate <=> Diphosphate + Adenylyl sulfate (R00529, EC 2.7.7.4). Catalysed by bifunctional enzyme CysN/CysC: PFLUOLIPICF704515; sulfate adenylyltransferase subunit 2: PFLUOLIPICF704520.
2. Adenylyl sulfate <=> 3'-Phosphoadenylyl sulfate. ATP + Adenylyl sulfate <=> ADP + 3'-Phosphoadenylyl sulfate (R00509, EC 2.7.1.25). Catalysed by adenylylsulfate kinase: PFLUOLIPICF727130; bifunctional enzyme CysN/CysC: PFLUOLIPICF704515.
3. 3'-Phosphoadenylyl sulfate <=> Sulfite. Reaction R02021.
4. Sulfite <=> Hydrogen sulfide. Reaction R00858 or R00859.

[Lysine degradation, bacteria, L-lysine => D-lysine => succinate (module M00960, partly present)]
1. L-Lysine <=> D-Lysine (R00460, EC 5.1.1.10). Catalysed by amino-acid racemase: PFLUOLIPICF722725.
2. D-Lysine <=> 6-Amino-2-oxohexanoate. Reaction R13034.
3. 6-Amino-2-oxohexanoate => Delta1-Piperideine-2-carboxylate. 6-Amino-2-oxohexanoate <=> Delta1-Piperideine-2-carboxylate + H2O (R04175). Non-enzymatic.
4. Delta1-Piperideine-2-carboxylate <=> L-Pipecolate. L-Pipecolate + NADP+ <=> Delta1-Piperideine-2-carboxylate + NADPH + H+ (R02203, EC 1.5.1.21). Catalysed by delta1-piperideine-2-carboxylate reductase: PFLUOLIPICF724880.
5. L-Pipecolate <=> (S)-2,3,4,5-Tetrahydropyridine-2-carboxylate. (S)-2,3,4,5-Tetrahydropyridine-2-carboxylate <=> L-Pipecolate (R08414). Catalysed by L-pipecolate oxidase: PFLUOLIPICF705600.
6. (S)-2,3,4,5-Tetrahydropyridine-2-carboxylate => L-2-Aminoadipate 6-semialdehyde. Reaction R02317.
7. L-2-Aminoadipate 6-semialdehyde <=> L-2-Aminoadipate (R13037). Catalysed by L-aminoadipate-semialdehyde dehydrogenase: PFLUOLIPICF705605.
8. L-2-Aminoadipate <=> 2-Oxoadipate. L-2-Aminoadipate + 2-Oxoglutarate <=> 2-Oxoadipate + L-Glutamate (R01939, EC 2.6.1.39). Catalysed by 2-aminoadipate transaminase: PFLUOLIPICF713120.
9. 2-Oxoadipate <=> (R)-2-Hydroxyglutarate. 2-Oxoadipate + Oxygen <=> (R)-2-Hydroxyglutarate + CO2 (R13011, EC 1.13.11.93). Catalysed by 2-oxoadipate dioxygenase/decarboxylase: PFLUOLIPICF721035.
10. (R)-2-Hydroxyglutarate <=> 2-Oxoglutarate. Reaction R13036.
11. 2-Oxoglutarate <=> Succinate. Reaction R12216.

[Dimethylsulfoniopropionate (DMSP) degradation, demethylation pathway, DMSP => methanethiol (module M00990, partly present)]
1. S,S-Dimethyl-beta-propiothetin <=> 3-(Methylthio)propanoate. Reaction R10333.
2. 3-(Methylthio)propanoate <=> 3-(Methylthio)propanoyl-CoA. Reaction R10820.
3. 3-(Methylthio)propanoyl-CoA <=> 3-(Methylthio)acryloyl-CoA. 3-(Methylthio)propanoyl-CoA + Acceptor <=> 3-(Methylthio)acryloyl-CoA + Reduced acceptor (R11130, EC 1.3.99.41). Catalysed by 3-(methylsulfanyl)propanoyl-CoA dehydrogenase: PFLUOLIPICF710810, PFLUOLIPICF710820.
4. 3-(Methylthio)acryloyl-CoA <=> Methanethiol + Acetaldehyde. 3-(Methylthio)acryloyl-CoA + 2 H2O <=> Acetaldehyde + Methanethiol + CoA + CO2 (R10936, EC 4.2.1.155). Catalysed by (methylthio)acryloyl-CoA hydratase: PFLUOLIPICF725950.

[Further reactions]
Acetyl-CoA <=> Malonyl-CoA. ATP + Acetyl-CoA + HCO3- <=> ADP + Orthophosphate + Malonyl-CoA (R00742, EC 6.4.1.2). Catalysed by acetyl-CoA carboxylase, biotin carboxylase subunit: PFLUOLIPICF705285; acetyl-CoA carboxylase carboxyl transferase subunit alpha: PFLUOLIPICF701945; acetyl-CoA carboxylase carboxyl transferase subunit beta: PFLUOLIPICF717785; acetyl-CoA carboxylase biotin carboxyl carrier protein: PFLUOLIPICF705280.
3-Hydroxypropionyl-CoA <=> Propenoyl-CoA. 3-Hydroxypropionyl-CoA <=> Propenoyl-CoA + H2O (R03045, EC 4.2.1.17). Catalysed by enoyl-CoA hydratase: PFLUOLIPICF722820; 3-hydroxyacyl-CoA dehydrogenase / enoyl-CoA hydratase / 3-hydroxybutyryl-CoA epimerase: PFLUOLIPICF715335; 3-hydroxyacyl-CoA dehydrogenase / enoyl-CoA hydratase / 3-hydroxybutyryl-CoA epimerase / enoyl-CoA isomerase: fadB.
(S)-Methylmalonyl-CoA <=> (R)-Methylmalonyl-CoA. (R)-Methylmalonyl-CoA <=> (S)-Methylmalonyl-CoA (R02765, EC 5.1.99.1). Catalysed by methylmalonyl-CoA/ethylmalonyl-CoA epimerase: PFLUOLIPICF717530.
Pyruvate <=> Phosphoenolpyruvate. ATP + Pyruvate + H2O <=> AMP + Phosphoenolpyruvate + Orthophosphate (R00199, EC 2.7.9.2). Catalysed by pyruvate, water dikinase: PFLUOLIPICF715535.
Pyruvate <=> Oxaloacetate. ATP + Pyruvate + HCO3- <=> ADP + Orthophosphate + Oxaloacetate (R00344, EC 6.4.1.1). Catalysed by pyruvate carboxylase subunit A: PFLUOLIPICF708580.
Succinate <=> Succinyl-CoA. ATP + Succinate + CoA <=> ADP + Orthophosphate + Succinyl-CoA (R00405, EC 6.2.1.5). Catalysed by succinyl-CoA synthetase alpha subunit: PFLUOLIPICF727945; succinyl-CoA synthetase beta subunit: sucC (PFLUOLIPICF727950).
2-Oxoglutarate <=> Isocitrate. Isocitrate + NADP+ <=> 2-Oxoglutarate + CO2 + NADPH + H+ (R00267, EC 1.1.1.42). Catalysed by isocitrate dehydrogenase: PFLUOLIPICF720085.
Isocitrate <=> cis-Aconitate. Isocitrate <=> cis-Aconitate + H2O (R01900, EC 4.2.1.3). Catalysed by aconitate hydratase 2 / 2-methylisocitrate dehydratase: PFLUOLIPICF721595.
cis-Aconitate <=> Citrate. Citrate <=> cis-Aconitate + H2O (R01325, EC 4.2.1.3). Catalysed by aconitate hydratase 2 / 2-methylisocitrate dehydratase: PFLUOLIPICF721595.
(2S)-Ethylmalonyl-CoA <=> (2R)-Ethylmalonyl-CoA (R09979, EC 5.1.99.1). Catalysed by methylmalonyl-CoA/ethylmalonyl-CoA epimerase: PFLUOLIPICF717530.
Oxaloacetate + Acetyl-CoA <=> Citrate. Citrate + CoA <=> Acetyl-CoA + H2O + Oxaloacetate (R00351, EC 2.3.3.1, 2.3.3.5). Catalysed by citrate synthase: gltA (PFLUOLIPICF727990); 2-methylcitrate synthase: PFLUOLIPICF715480.
Isocitrate <=> Oxalosuccinate. Isocitrate + NADP+ <=> Oxalosuccinate + NADPH + H+ (R01899, EC 1.1.1.42). Catalysed by isocitrate dehydrogenase: PFLUOLIPICF720085.
Oxalosuccinate <=> 2-Oxoglutarate. Oxalosuccinate <=> 2-Oxoglutarate + CO2 (R00268, EC 1.1.1.42). Catalysed by isocitrate dehydrogenase: PFLUOLIPICF720085.
2-Oxoglutarate <=> L-Glutamate. L-Glutamate + NADP+ + H2O <=> 2-Oxoglutarate + Ammonia + NADPH + H+ (R00248, EC 1.4.1.13). Catalysed by glutamate synthase (NADPH) large chain: gltB (PFLUOLIPICF706240).
3-Phospho-D-glyceroyl phosphate <=> D-Glyceraldehyde 3-phosphate. D-Glyceraldehyde 3-phosphate + Orthophosphate + NAD+ <=> 3-Phospho-D-glyceroyl phosphate + NADH + H+ (R01061, EC 1.2.1.12). Catalysed by glyceraldehyde 3-phosphate dehydrogenase (phosphorylating): PFLUOLIPICF700560.
D-Fructose 6-phosphate + D-Glyceraldehyde 3-phosphate <=> D-Erythrose 4-phosphate + D-Xylulose 5-phosphate (R01067, EC 2.2.1.1). Catalysed by transketolase: PFLUOLIPICF710345, PFLUOLIPICF723485.
Sedoheptulose 7-phosphate + D-Glyceraldehyde 3-phosphate <=> D-Ribose 5-phosphate + D-Xylulose 5-phosphate (R01641, EC 2.2.1.1). Catalysed by transketolase: PFLUOLIPICF710345, PFLUOLIPICF723485.
Hydroxypyruvate <=> D-Glycerate. D-Glycerate + NAD+ <=> Hydroxypyruvate + NADH + H+ (R01388, EC 1.1.1.29, 1.1.1.81). Catalysed by glycerate dehydrogenase: PFLUOLIPICF703705; glyoxylate/hydroxypyruvate/2-ketogluconate reductase: PFLUOLIPICF703505.
D-Glycerate <=> 2-Phospho-D-glycerate. D-Glycerate + ATP <=> 2-Phospho-D-glycerate + ADP (R08572, EC 2.7.1.165). Catalysed by glycerate 2-kinase: PFLUOLIPICF722695.
beta-D-Glucose 6-phosphate <=> D-Glucono-1,5-lactone 6-phosphate. beta-D-Glucose 6-phosphate + NAD+ <=> D-Glucono-1,5-lactone 6-phosphate + NADH + H+ (R10907, EC 1.1.1.363). Catalysed by glucose-6-phosphate 1-dehydrogenase: PFLUOLIPICF714440, PFLUOLIPICF724940.
alpha-D-Glucose 6-phosphate <=> beta-D-Glucose 6-phosphate (R02739, EC 5.1.3.15). Catalysed by glucose-6-phosphate 1-epimerase: PFLUOLIPICF708685.
trans-Cinnamate <=> cis-3-(3-Carboxyethenyl)-3,5-cyclohexadiene-1,2-diol. trans-Cinnamate + Oxygen + NADH + H+ <=> cis-3-(3-Carboxyethenyl)-3,5-cyclohexadiene-1,2-diol + NAD+ (R06783, EC 1.14.12.19). Catalysed by 3-phenylpropionate/trans-cinnamate dioxygenase ferredoxin reductase component: PFLUOLIPICF726295.
2-(1,2-Epoxy-1,2-dihydrophenyl)acetyl-CoA <=> 2-Oxepin-2(3H)-ylideneacetyl-CoA (R09837, EC 5.3.3.18). Catalysed by 2-(1,2-epoxy-1,2-dihydrophenyl)acetyl-CoA isomerase: PFLUOLIPICF726680.
3-Oxo-5,6-dehydrosuberyl-CoA <=> 5-Carboxy-2-pentenoyl-CoA. 3-Oxo-5,6-dehydrosuberyl-CoA + CoA <=> 5-Carboxy-2-pentenoyl-CoA + Acetyl-CoA (R09839, EC 2.3.1.223). Catalysed by 2-(1,2-epoxy-1,2-dihydrophenyl)acetyl-CoA isomerase: PFLUOLIPICF726680.
5-Carboxy-2-pentenoyl-CoA <=> (3S)-3-Hydroxyadipyl-CoA. 5-Carboxy-2-pentenoyl-CoA + H2O <=> (3S)-3-Hydroxyadipyl-CoA (R06942, EC 4.2.1.17). Catalysed by enoyl-CoA hydratase: PFLUOLIPICF722820; 3-hydroxyacyl-CoA dehydrogenase / enoyl-CoA hydratase / 3-hydroxybutyryl-CoA epimerase: PFLUOLIPICF715335; 3-hydroxyacyl-CoA dehydrogenase / enoyl-CoA hydratase / 3-hydroxybutyryl-CoA epimerase / enoyl-CoA isomerase: fadB.
(3S)-3-Hydroxyadipyl-CoA <=> 3-Oxoadipyl-CoA. (3S)-3-Hydroxyadipyl-CoA + NAD+ <=> 3-Oxoadipyl-CoA + NADH + H+ (R06941, EC 1.1.1.35). Catalysed by 3-hydroxyacyl-CoA dehydrogenase / enoyl-CoA hydratase / 3-hydroxybutyryl-CoA epimerase: PFLUOLIPICF715335; 3-hydroxyacyl-CoA dehydrogenase / enoyl-CoA hydratase / 3-hydroxybutyryl-CoA epimerase / enoyl-CoA isomerase: fadB.
3-Oxoadipyl-CoA <=> Succinyl-CoA. Succinyl-CoA + Acetyl-CoA <=> CoA + 3-Oxoadipyl-CoA (R00829, EC 2.3.1.16). Catalysed by acetyl-CoA acyltransferase: PFLUOLIPICF717125.
Acetyl phosphate <=> Acetyl-CoA. Acetyl-CoA + Orthophosphate <=> CoA + Acetyl phosphate (R00230, EC 2.3.1.8). Catalysed by phosphate acetyltransferase: PFLUOLIPICF704505.
Acetate <=> Acetyl-CoA. ATP + Acetate + CoA <=> AMP + Diphosphate + Acetyl-CoA (R00235, EC 6.2.1.1). Catalysed by acetyl-CoA synthetase: PFLUOLIPICF712525, PFLUOLIPICF714800, PFLUOLIPICF718090, PFLUOLIPICF726510.
5-Aminopentanal <=> 5-Aminopentanoate. 5-Aminopentanal + NAD+ + H2O <=> 5-Aminopentanoate + NADH + H+ (R12215, EC 1.2.1.19). Catalysed by aminobutyraldehyde dehydrogenase: PFLUOLIPICF702285, PFLUOLIPICF702310.
L-Aspartate 4-semialdehyde <=> L-2,4-Diaminobutanoate. L-Glutamate + L-Aspartate 4-semialdehyde <=> 2-Oxoglutarate + L-2,4-Diaminobutanoate (R06977, EC 2.6.1.76). Catalysed by diaminobutyrate-2-oxoglutarate transaminase: PFLUOLIPICF716830.
5-Carboxymethyl-2-hydroxymuconate <=> 5-Carboxy-2-oxohept-3-enedioate (R04379, EC 5.3.3.10). Catalysed by 5-carboxymethyl-2-hydroxymuconate isomerase: PFLUOLIPICF718495, PFLUOLIPICF724035.
3-Oxopropanoate <=> Acetyl-CoA. 3-Oxopropanoate + CoA + NAD+ <=> Acetyl-CoA + CO2 + NADH + H+ (R00705, EC 1.2.1.18, 1.2.1.27). Catalysed by malonate-semialdehyde dehydrogenase (acetylating) / methylmalonate-semialdehyde dehydrogenase: PFLUOLIPICF705000, PFLUOLIPICF712750, PFLUOLIPICF726480.
3-Oxopropanoate <=> Acetyl-CoA. 3-Oxopropanoate + CoA + NADP+ <=> Acetyl-CoA + CO2 + NADPH + H+ (R00706, EC 1.2.1.18). Catalysed by malonate-semialdehyde dehydrogenase (acetylating) / methylmalonate-semialdehyde dehydrogenase: PFLUOLIPICF705000, PFLUOLIPICF712750, PFLUOLIPICF726480.
Oxaloacetate <=> Phosphoenolpyruvate. ATP + Oxaloacetate <=> ADP + Phosphoenolpyruvate + CO2 (R00341, EC 4.1.1.49). Catalysed by phosphoenolpyruvate carboxykinase (ATP): PFLUOLIPICF707005.
Anthranilate <=> Catechol. Anthranilate + Oxygen + NADH + H+ <=> Catechol + Ammonia + CO2 + NAD+ (R00823, EC 1.14.12.1). Catalysed by anthranilate 1,2-dioxygenase reductase component: antC (PFLUOLIPICF712780).
Anthranilate <=> Catechol. Anthranilate + Oxygen + NADPH + H+ <=> Catechol + Ammonia + CO2 + NADP+ (R00825, EC 1.14.12.1). Catalysed by anthranilate 1,2-dioxygenase reductase component: antC.
Acetaldehyde <=> Acetate. Acetaldehyde + NAD+ + H2O <=> Acetate + NADH + H+ (R00710, EC 1.2.1.3). Catalysed by aldehyde dehydrogenase (NAD+): PFLUOLIPICF718140, PFLUOLIPICF721905, PFLUOLIPICF726225.
Acetate <=> Acetyl-CoA. ATP + Acetate + CoA <=> ADP + Acetyl-CoA + Orthophosphate (R00229, EC 6.2.1.13). Catalysed by acetate---CoA ligase (ADP-forming): PFLUOLIPICF726670.
Acetaldehyde <=> Acetate. Acetaldehyde + NADP+ + H2O <=> Acetate + NADPH + H+ (R00711, EC 1.2.1.-). Catalysed by aldehyde dehydrogenase: PFLUOLIPICF711665, PFLUOLIPICF718925.
Glycolate <=> Glyoxylate. Glycolate + NADP+ <=> Glyoxylate + NADPH + H+ (R00465, EC 1.1.1.79). Catalysed by glyoxylate/hydroxypyruvate/2-ketogluconate reductase: PFLUOLIPICF703505.
Glycolate <=> Glyoxylate. Glycolate + NAD+ <=> Glyoxylate + NADH + H+ (R00717, EC 1.1.1.29). Catalysed by glycerate dehydrogenase: PFLUOLIPICF703705.
Succinate <=> Succinyl-CoA. Succinyl-CoA + Acetate <=> Acetyl-CoA + Succinate (R10343, EC 2.8.3.18). Catalysed by succinyl-CoA:acetate CoA-transferase: PFLUOLIPICF707695.
